reconC (resendislab/Modeling_Heterogeneity_Cancer_Metabolism_MICOM): NAD metabolism
Organism: Homo sapiens
3 reactions and 3 genes.

reaction | equation | compartment | EC | gene rule | PMID
Nicotinate D-ribonucleotide synthase (ATP) | ATP(4-) + D-ribosylnicotinate -> ADP(3-) + proton + nicotinate D-ribonucleotide(2-) | cytoplasm | 2.7.1.173 | - | -
Nicotinate D-ribonucleotide:pyrophosphate phosphoribosyltransferase Nicotinate and nicotinamide metabolism EC:2.4.2.11 | diphosphate(3-) + nicotinate D-ribonucleotide(2-) <-> proton + 5-O-phosphonato-alpha-D-ribofuranosyl diphosphate(5-) + nicotinic acid | cytoplasm | 2.4.2.11 | NAPRT or QPRT | 17604275
nucleotide phosphatase | proton + nicotinic acid + alpha-D-ribose 1-phosphate(2-) -> hydrogenphosphate + D-ribosylnicotinate | cytoplasm | 3.4.2.1 | PNP | -

Genes: PNP, NAPRT, QPRT